MegaModel for ASV00007 from 2 GCFs (ModelSEED/ProjectNotebooks): TETRAHYDROBIOPTERIN METABOLISM
Organism: an organism or community that the file does not name
4 reactions and 3 genes.
The model file names no subsystems; reactions are grouped by the subsystem or pathway that their identifiers have in BiGG, VMH, KEGG or MetaCyc, so a group may be only a fragment of its pathway.

- GTP + H2O => Formamidopyrimidine nucleoside triphosphate in the cytosol. GTP 7, 8-8, 9-Dihydrolase (EC 3.5.4.16), encoded by Akkermansia_muciniphila_YL44__.RAST.CDS.1707.
- 6,7-dihydrobiopterin + H+ + NADPH => NADP+ + 5,6,7,8-tetrahydrobiopterin in the cytosol. NADPH:6, 7-Dihydropteridine Oxidoreductase Ec:1.5.1.34, encoded by Akkermansia_muciniphila_YL44__.RAST.CDS.626 or Akkermansia_muciniphila_YL44__.RAST.CDS.1496.
- 7,8-dihydroneopterin 3-triphosphate(4-) + H2O => 2,5-Diamino-6-(5-triphosphoryl-3,4-trihydroxy-2-oxopentyl)- amino-4-oxopyrimidine in the cytosol. 2-Amino-4-Hydroxy-6- (Erythro-1, 2, 3-Trihydroxypropyl) Dihydropteridine Triphosphate 7, 8-8, 9-Dihydrolase (EC 3.5.4.16), encoded by Akkermansia_muciniphila_YL44__.RAST.CDS.1707.
- 2,5-Diaminopyrimidine nucleoside triphosphate => 2,5-Diamino-6-(5-triphosphoryl-3,4-trihydroxy-2-oxopentyl)- amino-4-oxopyrimidine in the cytosol. GTP 7, 8-8, 9-Dihydrolase (EC 3.5.4.16), encoded by Akkermansia_muciniphila_YL44__.RAST.CDS.1707.

Genes: Akkermansia_muciniphila_YL44__.RAST.CDS.1707, Akkermansia_muciniphila_YL44__.RAST.CDS.626, Akkermansia_muciniphila_YL44__.RAST.CDS.1496